# Metabolic pathways - Nannospalax galili (Upper Galilee mountains blind mole rat) (part 10 of 14)
KEGG pathway ngi01100
Organism: Nannospalax galili (Upper Galilee mountains blind mole rat) (Eukaryotes > Animals > Mammals > Rodents)
Genes are placed on KEGG's reference pathway by orthology. The organism may not use every step.

## Further reactions
* 4-Guanidinobutanoate <=> 4-Aminobutanoate. L-Arginine + 4-Aminobutanoate <=> L-Ornithine + 4-Guanidinobutanoate (R01989, EC 2.1.4.1). Catalysed by glycine amidinotransferase: Gatm.
* 4-Aminobutanoate <=> Homocarnosine. ATP + L-Histidine + 4-Aminobutanoate <=> ADP + Orthophosphate + Homocarnosine (R01991, EC 6.3.2.11). Catalysed by carnosine synthase: Carns1.
* 4-Aminobutanoate <=> Homocarnosine. Homocarnosine + H2O <=> 4-Aminobutanoate + L-Histidine (R01992, EC 3.4.13.18, 3.4.13.20). Catalysed by beta-Ala-His dipeptidase: Cndp1; cytosolic nonspecific dipeptidase: Cndp2.
* 4-Guanidinobutanoate <=> 4-Aminobutanoate. 4-Guanidinobutanoate + H2O <=> 4-Aminobutanoate + Urea (R01990, EC 3.5.3.7). Catalysed by taurocyamine/4-guanidinobutanoate/3-guanidinopropanoate hydrolase: Agmat (103725333).
* D-Arginine <=> 5-Guanidino-2-oxopentanoate. D-Arginine + H2O + Oxygen <=> 5-Guanidino-2-oxopentanoate + Ammonia + Hydrogen peroxide (R02923, EC 1.4.3.3). Catalysed by D-amino-acid oxidase: Dao.
* L-Citrulline <=> L-Arginine. 2 L-Arginine + 4 Oxygen + 3 NADPH + 3 H+ <=> 2 Nitric oxide + 2 L-Citrulline + 3 NADP+ + 4 H2O (R00557, EC 1.14.13.39). Catalysed by nitric-oxide synthase, brain: Nos1; nitric-oxide synthase, inducible: Nos2; nitric-oxide synthase, endothelial: Nos3.
* Pyridoxal phosphate <=> Pyridoxamine phosphate. Pyridoxamine phosphate + H2O + Oxygen <=> Pyridoxal phosphate + Ammonia + Hydrogen peroxide (R00277, EC 1.4.3.5). Catalysed by pyridoxamine 5'-phosphate oxidase: Pnpo.
* Pyridoxamine phosphate <=> Pyridoxamine. ATP + Pyridoxamine <=> ADP + Pyridoxamine phosphate (R02493, EC 2.7.1.35). Catalysed by pyridoxine kinase: Pdxk.
* Pyridoxamine phosphate <=> Pyridoxamine. Pyridoxamine + Orthophosphate <=> Pyridoxamine phosphate + H2O (R02494, EC 3.1.3.74). Catalysed by pyridoxal phosphatase: Pdxp; pyridoxal phosphate phosphatase PHOSPHO2: Phospho2, 103741821.
* D-Gluconic acid <=> D-Glucono-1,5-lactone. D-Glucono-1,5-lactone + H2O <=> D-Gluconic acid (R01519, EC 3.1.1.17). Catalysed by gluconolactonase: Rgn, 103750122.
* Tryptamine <=> Indole-3-acetaldehyde. Tryptamine + H2O + Oxygen <=> Indole-3-acetaldehyde + Ammonia + Hydrogen peroxide (R02173, EC 1.4.3.22, 1.4.3.4). Catalysed by monoamine oxidase: Maob, Maoa; diamine oxidase: 103745300, 103745301, 103745358, 103745360, 103745361.
* Tryptamine <=> N-Methyltryptamine. S-Adenosyl-L-methionine + Tryptamine <=> S-Adenosyl-L-homocysteine + N-Methyltryptamine (R02174, EC 2.1.1.49). Catalysed by methyltransferase: Inmt (103729450).
* Pregnenolone <=> 3beta-Hydroxypregn-5-en-20-one sulfate. Pregnenolone + Sulfate <=> 3beta-Hydroxypregn-5-en-20-one sulfate + H2O (R08942, EC 3.1.6.2). Catalysed by steryl-sulfatase: Sts.
* Pregnenolone <=> 3beta-Hydroxypregn-5-en-20-one sulfate. Pregnenolone + 3'-Phosphoadenylyl sulfate <=> 3beta-Hydroxypregn-5-en-20-one sulfate + Adenosine 3',5'-bisphosphate (R08978, EC 2.8.2.2). Catalysed by alcohol sulfotransferase: Sult2b1.
* 17alpha-Hydroxyprogesterone <=> Androstenedione. 17alpha-Hydroxyprogesterone + [Reduced NADPH---hemoprotein reductase] + Oxygen <=> Androstenedione + Acetate + [Oxidized NADPH---hemoprotein reductase] + H2O (R08518, EC 1.14.14.32). Catalysed by steroid 17alpha-monooxygenase / 17alpha-hydroxyprogesterone deacetylase: 103744072.
* Androstenedione <=> 11beta-Hydroxyandrost-4-ene-3,17-dione. 2 Reduced adrenal ferredoxin + Androstenedione + Oxygen + 2 H+ <=> 11beta-Hydroxyandrost-4-ene-3,17-dione + 2 Oxidized adrenal ferredoxin + H2O (R02725, EC 1.14.15.4). Catalysed by steroid 11beta-monooxygenase: 103748431, 103748432.
* 11beta-Hydroxyandrost-4-ene-3,17-dione <=> Adrenosterone. 11beta-Hydroxyandrost-4-ene-3,17-dione + NADP+ <=> Adrenosterone + NADPH + H+ (R04758, EC 1.1.1.146). Catalysed by corticosteroid 11-beta-dehydrogenase isozyme 1: Hsd11b1, Hsd11b1l.
* Androstenedione <=> 5alpha-Androstane-3,17-dione. 5alpha-Androstane-3,17-dione + NADP+ <=> Androstenedione + NADPH + H+ (R10242, EC 1.3.1.22). Catalysed by 3-oxo-5-alpha-steroid 4-dehydrogenase 1: Srd5a1; 3-oxo-5-alpha-steroid 4-dehydrogenase 2: Srd5a2; 3-oxo-5-alpha-steroid 4-dehydrogenase 3 / polyprenol reductase: Srd5a3.
* 5alpha-Androstane-3,17-dione <=> Dihydrotestosterone. 5alpha-Androstane-3,17-dione + NADPH + H+ <=> Dihydrotestosterone + NADP+ (R13220, EC 1.1.1.51, 1.1.1.64). Catalysed by aldo-keto reductase family 1 member C3: 103725884, 103725890, 103725892, 103746652; testosterone 17beta-dehydrogenase (NADP+): Hsd17b3.
* 5alpha-Androstane-3,17-dione <=> Dihydrotestosterone. 5alpha-Androstane-3,17-dione + NADH + H+ <=> Dihydrotestosterone + NAD+ (R13221, EC 1.1.1.51). Catalysed by aldo-keto reductase family 1 member C3: 103725884, 103725890, 103725892, 103746652.
* Androsterone <=> 5alpha-Androstane-3,17-dione. Androsterone + NAD+ <=> 5alpha-Androstane-3,17-dione + NADH + H+ (R02476, EC 1.1.1.239, 1.1.1.-). Catalysed by 17beta-estradiol 17-dehydrogenase / all-trans-retinol dehydrogenase (NAD+) / 3alpha(17beta)-hydroxysteroid dehydrogenase (NAD+): Hsd17b6; 11-cis-retinol dehydrogenase / 3alpha-hydroxysteroid dehydrogenase: Rdh5; retinol dehydrogenase / 3alpha-hydroxysteroid dehydrogenase: Dhrs9.
* Androsterone <=> Androsterone glucuronide. Androsterone + UDP-glucuronate <=> Androsterone glucuronide + UDP (R02478, EC 2.4.1.17). Catalysed by glucuronosyltransferase: 103725531, 103725532, 103731120, 103731152, 103731167, 103731173, 103731320, 103733793, 103735258, 103739357, 103739359, 103739868, 103741264, 103742355, 108490920.
* Progesterone <=> 20alpha-Hydroxy-4-pregnen-3-one. 20alpha-Hydroxy-4-pregnen-3-one + NAD+ <=> Progesterone + NADH + H+ (R02207, EC 1.1.1.149). Catalysed by 20alpha/3alpha-hydroxysteroid dehydrogenase / dihydrodiol dehydrogenase: 103725895.
* Progesterone <=> 20alpha-Hydroxy-4-pregnen-3-one. 20alpha-Hydroxy-4-pregnen-3-one + NADP+ <=> Progesterone + NADPH + H+ (R02209, EC 1.1.1.149). Catalysed by 20alpha/3alpha-hydroxysteroid dehydrogenase / dihydrodiol dehydrogenase: 103725895.
* Progesterone <=> 5beta-Pregnane-3,20-dione. 5beta-Pregnane-3,20-dione + Acceptor <=> Progesterone + Reduced acceptor (R02215, EC 1.3.99.6). Catalysed by 3-oxo-5-beta-steroid 4-dehydrogenase: Akr1d1.
* Progesterone <=> 11beta-Hydroxyprogesterone. Progesterone + 2 Reduced ferredoxin + Oxygen + 2 H+ <=> 11beta-Hydroxyprogesterone + 2 Oxidized ferredoxin + H2O (R02218, EC 1.14.15.4). Catalysed by steroid 11beta-monooxygenase: 103748431, 103748432.
* 11beta-Hydroxyprogesterone <=> Corticosterone. 11beta-Hydroxyprogesterone + [Reduced NADPH---hemoprotein reductase] + Oxygen <=> Corticosterone + [Oxidized NADPH---hemoprotein reductase] + H2O (R03849, EC 1.14.14.16). Catalysed by steroid 21-monooxygenase: 103724459.
* Progesterone <=> 5beta-Pregnane-3,20-dione. Progesterone + NADPH + H+ <=> 5beta-Pregnane-3,20-dione + NADP+ (R02219, EC 1.3.1.3). Catalysed by 3-oxo-5-beta-steroid 4-dehydrogenase: Akr1d1.
* Dehydroepiandrosterone <=> Dehydroepiandrosterone sulfate. Dehydroepiandrosterone sulfate + H2O <=> Dehydroepiandrosterone + Sulfate (R03404, EC 3.1.6.2). Catalysed by steryl-sulfatase: Sts.
* Dehydroepiandrosterone <=> Dehydroepiandrosterone sulfate. 3'-Phosphoadenylyl sulfate + Dehydroepiandrosterone <=> Adenosine 3',5'-bisphosphate + Dehydroepiandrosterone sulfate (R03405, EC 2.8.2.2). Catalysed by alcohol sulfotransferase: Sult2b1.
* Estrone <=> Estrone 3-sulfate. 3'-Phosphoadenylyl sulfate + Estrone <=> Adenosine 3',5'-bisphosphate + Estrone 3-sulfate (R02350, EC 2.8.2.4). Catalysed by estrone sulfotransferase: 103731093.
* Estrone <=> Estradiol-17beta. Estradiol-17beta + NAD+ <=> Estrone + NADH + H+ (R02352, EC 1.1.1.51, 1.1.1.62). Catalysed by 17beta-estradiol 17-dehydrogenase: Hsd17b1 (103735900); aldo-keto reductase family 1 member C3: 103725884, 103725890, 103725892, 103746652; 17beta-estradiol 17-dehydrogenase / very-long-chain 3-oxoacyl-CoA reductase: Hsd17b12 (103746669); 17beta-estradiol 17-dehydrogenase / 3alpha(17beta)-hydroxysteroid dehydrogenase (NAD+): Hsd17b2; 17beta-estradiol 17-dehydrogenase / all-trans-retinol dehydrogenase (NAD+) / 3alpha(17beta)-hydroxysteroid dehydrogenase (NAD+): Hsd17b6; 17beta-estradiol 17-dehydrogenase / 3alpha(17beta)-hydroxysteroid dehydrogenase (NAD+) / 3-oxoacyl-[acyl-carrier protein] reductase alpha subunit: Hsd17b8; 17beta-estradiol 17-dehydrogenase / 3beta-hydroxysteroid 3-dehydrogenase: Hsd17b7.
* Estradiol-17beta <=> 19-Oxotestosterone. 19-Oxotestosterone + Oxygen + [Reduced NADPH---hemoprotein reductase] <=> Estradiol-17beta + Formate + [Oxidized NADPH---hemoprotein reductase] + H2O (R03087, EC 1.14.14.14). Catalysed by aromatase: 103731396.
* 19-Oxotestosterone <=> 19-Hydroxytestosterone. 19-Hydroxytestosterone + [Reduced NADPH---hemoprotein reductase] + Oxygen <=> 19-Oxotestosterone + [Oxidized NADPH---hemoprotein reductase] + 2 H2O (R04761, EC 1.14.14.14). Catalysed by aromatase: 103731396.
* 19-Hydroxytestosterone <=> Testosterone. Testosterone + [Reduced NADPH---hemoprotein reductase] + Oxygen <=> 19-Hydroxytestosterone + [Oxidized NADPH---hemoprotein reductase] + H2O (R02501, EC 1.14.14.14). Catalysed by aromatase: 103731396.
* Testosterone <=> Androstenediol. Testosterone + H+ + NADH <=> Androstenediol + NAD+ (R02499, EC 1.1.1.145, 5.3.3.1). Catalysed by 3beta-hydroxy-Delta5-steroid dehydrogenase / steroid Delta-isomerase: 103728305, 103732007, 103738837.
* Androstenediol <=> Dehydroepiandrosterone. Androstenediol + NAD+ <=> Dehydroepiandrosterone + NADH + H+ (R03406, EC 1.1.1.51). Catalysed by aldo-keto reductase family 1 member C3: 103725884, 103725890, 103725892, 103746652.
* Androstenediol <=> Dehydroepiandrosterone. Androstenediol + NADP+ <=> Dehydroepiandrosterone + NADPH + H+ (R03407, EC 1.1.1.51). Catalysed by aldo-keto reductase family 1 member C3: 103725884, 103725890, 103725892, 103746652.
* Estradiol-17beta <=> Estriol. Estradiol-17beta + H+ + Oxygen + NADPH <=> Estriol + NADP+ + H2O (R03089, EC 1.14.14.1). Catalysed by cytochrome P450 family 1 subfamily A1: 103736921.
* Estriol <=> 16alpha-Hydroxyestrone. Estriol + NAD+ <=> 16alpha-Hydroxyestrone + NADH + H+ (R04681, EC 1.1.1.62). Catalysed by 17beta-estradiol 17-dehydrogenase: Hsd17b1; 17beta-estradiol 17-dehydrogenase / very-long-chain 3-oxoacyl-CoA reductase: Hsd17b12; 17beta-estradiol 17-dehydrogenase / 3alpha(17beta)-hydroxysteroid dehydrogenase (NAD+): Hsd17b2; 17beta-estradiol 17-dehydrogenase / all-trans-retinol dehydrogenase (NAD+) / 3alpha(17beta)-hydroxysteroid dehydrogenase (NAD+): Hsd17b6; 17beta-estradiol 17-dehydrogenase / 3alpha(17beta)-hydroxysteroid dehydrogenase (NAD+) / 3-oxoacyl-[acyl-carrier protein] reductase alpha subunit: Hsd17b8; 17beta-estradiol 17-dehydrogenase / 3beta-hydroxysteroid 3-dehydrogenase: Hsd17b7.
* Estriol <=> 16alpha-Hydroxyestrone. Estriol + NADP+ <=> 16alpha-Hydroxyestrone + NADPH + H+ (R04682, EC 1.1.1.62). Catalysed by 17beta-estradiol 17-dehydrogenase: Hsd17b1; 17beta-estradiol 17-dehydrogenase / very-long-chain 3-oxoacyl-CoA reductase: Hsd17b12; 17beta-estradiol 17-dehydrogenase / 3alpha(17beta)-hydroxysteroid dehydrogenase (NAD+): Hsd17b2; 17beta-estradiol 17-dehydrogenase / all-trans-retinol dehydrogenase (NAD+) / 3alpha(17beta)-hydroxysteroid dehydrogenase (NAD+): Hsd17b6; 17beta-estradiol 17-dehydrogenase / 3alpha(17beta)-hydroxysteroid dehydrogenase (NAD+) / 3-oxoacyl-[acyl-carrier protein] reductase alpha subunit: Hsd17b8; 17beta-estradiol 17-dehydrogenase / 3beta-hydroxysteroid 3-dehydrogenase: Hsd17b7.
* Estrone <=> Estradiol-17beta. Estradiol-17beta + NADP+ <=> Estrone + NADPH + H+ (R02353, EC 1.1.1.51, 1.1.1.62). Catalysed by 17beta-estradiol 17-dehydrogenase: Hsd17b1; aldo-keto reductase family 1 member C3: 103725884, 103725890, 103725892, 103746652; 17beta-estradiol 17-dehydrogenase / very-long-chain 3-oxoacyl-CoA reductase: Hsd17b12; 17beta-estradiol 17-dehydrogenase / 3alpha(17beta)-hydroxysteroid dehydrogenase (NAD+): Hsd17b2; 17beta-estradiol 17-dehydrogenase / all-trans-retinol dehydrogenase (NAD+) / 3alpha(17beta)-hydroxysteroid dehydrogenase (NAD+): Hsd17b6; 17beta-estradiol 17-dehydrogenase / 3alpha(17beta)-hydroxysteroid dehydrogenase (NAD+) / 3-oxoacyl-[acyl-carrier protein] reductase alpha subunit: Hsd17b8; 17beta-estradiol 17-dehydrogenase / 3beta-hydroxysteroid 3-dehydrogenase: Hsd17b7.
* Estrone <=> 16alpha-Hydroxyestrone. Estrone + H+ + Oxygen + NADPH <=> 16alpha-Hydroxyestrone + NADP+ + H2O (R02356, EC 1.14.14.1). Catalysed by cytochrome P450 family 3 subfamily A: 103726479, 103726480.
* Thymine <=> Thymidine. Thymidine + Orthophosphate <=> Thymine + 2-Deoxy-D-ribose 1-phosphate (R01570, EC 2.4.2.4). Catalysed by thymidine phosphorylase: Tymp (103735486).
* Thymidine <=> dTMP. ATP + Thymidine <=> ADP + dTMP (R01567, EC 2.7.1.21). Catalysed by thymidine kinase: Tk1 (103746017), Tk2 (108490411).
* dTMP <=> dTDP. dTDP + H2O <=> dTMP + Orthophosphate (R02092, EC 3.6.1.5). Catalysed by apyrase: Entpd8, Entpd1, Entpd3.
* dTDP <=> dTTP. dTTP + H2O <=> dTDP + Orthophosphate (R02095, EC 3.6.1.5). Catalysed by apyrase: Entpd8, Entpd1, Entpd3.
* dTTP <=> dTMP. dTTP + H2O <=> dTMP + Diphosphate (R11323, EC 3.6.1.9). Catalysed by ectonucleotide pyrophosphatase/phosphodiesterase family member 1/3: Enpp1, Enpp3.
* Thymidine <=> dTMP. dTMP + H2O <=> Thymidine + Orthophosphate (R01569, EC 3.1.3.5, 3.1.3.89). Catalysed by 5'-nucleotidase: 103724587, Nt5c1b, Nt5c, Nt5c1a, Nt5dc4, Nt5m, Nt5c2; 5'-deoxynucleotidase: Hddc2; 5'-nucleotidase: Nt5e.
* iGb3-Cer + UDP-N-acetyl-D-galactosamine <=> iGb4-Cer. UDP-N-acetyl-D-galactosamine + iGb3-Cer <=> UDP + iGb4-Cer (R11321, EC 2.4.1.79). Catalysed by galactosylgalactosylglucosylceramide beta-D-acetylgalactosaminyltransferase: B3galnt1.
* Thomsen-Friedenreich antigen <=> Sialyl T antigen. CMP-N-acetylneuraminate + Thomsen-Friedenreich antigen <=> CMP + Sialyl T antigen (R05913, EC 2.4.3.4). Catalysed by beta-galactoside alpha-2,3-sialyltransferase (sialyltransferase 4A): St3gal1 (103728440); beta-galactoside alpha-2,3-sialyltransferase (sialyltransferase 4B): St3gal2 (103725685).
* Sialyl T antigen <=> (Gal)1 (GalNAc)1 (Neu5Ac)2 (Ser/Thr)1. CMP-N-acetylneuraminate + Sialyl T antigen <=> CMP + G00027 (R05914, EC 2.4.3.3, 2.4.3.7). Catalysed by N-acetylgalactosaminide alpha-2,6-sialyltransferase (sialyltransferase 7C): St6galnac3 (103746466); N-acetylgalactosaminide alpha-2,6-sialyltransferase (sialyltransferase 7D): St6galnac4 (103727384); alpha-N-acetylgalactosaminide alpha-2,6-sialyltransferase (sialyltransferase 7A): St6galnac1 (103732779); alpha-N-acetylgalactosaminide alpha-2,6-sialyltransferase (sialyltransferase 7B): St6galnac2 (103732780).
* (GalNAc)1 (GlcNAc)1 (Ser/Thr)1 <=> (Gal)1 (GalNAc)1 (GlcNAc)1 (Ser/Thr)1. UDP-D-galactose + G00031 <=> UDP + G00032 (R07628, EC 2.4.1.-). Catalysed by beta-1,4-galactosyltransferase 5: B4galt5.
* Biotin <=> Biotinyl-5'-AMP. ATP + Biotin <=> Diphosphate + Biotinyl-5'-AMP (R01074, EC 6.3.4.10, 6.3.4.11, 6.3.4.15, 6.3.4.9). Catalysed by biotin---protein ligase: Hlcs (103750093), 103750102.
* Biotinyl-5'-AMP <=> Holo-[carboxylase]. Biotinyl-5'-AMP + Apo-[carboxylase] <=> AMP + Holo-[carboxylase] (R05145, EC 6.3.4.10, 6.3.4.11, 6.3.4.15, 6.3.4.9). Catalysed by biotin---protein ligase: Hlcs, 103750102.
* HCO3- <=> CO2. HCO3- + H+ <=> CO2 + H2O (R10092, EC 4.2.1.1). Catalysed by carbonic anhydrase: Ca5b (103731361), Ca6 (103733252), Ca13 (103737173), Ca1 (103737181), Ca3 (103737190), Ca5a (103740016), Ca9 (103741542), Ca14 (103742668), Ca7 (103744498), Ca12 (103750078), Ca8 (103750891); carbonic anhydrase 2: Ca2 (103737199); carbonic anhydrase 4: Ca4 (103732529).
* Starch <=> alpha-D-Glucose. Starch + H2O <=> D-Glucose + Starch (R01790, EC 3.2.1.3). Catalysed by maltase-glucoamylase: Mgam2, Mgam.
* Starch <=> Dextrin. Starch <=> Dextrin + Maltose (R02112, EC 3.2.1.1). Catalysed by alpha-amylase: 103746307, 103746311, 103751580, 103751671, 103751673.
* Maltodextrin <=> Maltose. Maltodextrin + H2O <=> Maltose (R11262, EC 3.2.1.1). Catalysed by alpha-amylase: 103746307, 103746311, 103751580, 103751671, 103751673.
* Maltose <=> D-Glucose. Maltose + H2O <=> 2 D-Glucose (R00028, EC 3.2.1.20). Catalysed by maltase-glucoamylase: Mgam2, Mgam; lysosomal alpha-glucosidase: Gaa; neutral alpha-glucosidase C: Ganc.
* S-Adenosyl-L-homocysteine <=> S-Adenosyl-L-methionine. S-Adenosyl-L-methionine + Glycine <=> S-Adenosyl-L-homocysteine + Sarcosine (R00367, EC 2.1.1.20). Catalysed by glycine N-methyltransferase: Gnmt (103730804).
* 6-Pyruvoyltetrahydropterin <=> 6-Lactoyl-5,6,7,8-tetrahydropterin. 6-Lactoyl-5,6,7,8-tetrahydropterin + NADP+ <=> 6-Pyruvoyltetrahydropterin + NADPH + H+ (R04285, EC 1.1.1.184, 1.1.1.21). Catalysed by aldehyde reductase: Akr1b10, Akr1b1; carbonyl reductase 1: Cbr1 (103736428).
* 6-Lactoyl-5,6,7,8-tetrahydropterin <=> Tetrahydrobiopterin. Tetrahydrobiopterin + NADP+ <=> 6-Lactoyl-5,6,7,8-tetrahydropterin + NADPH + H+ (R01813, EC 1.1.1.153). Catalysed by sepiapterin reductase: Spr, 103752218.
* Tetrahydrobiopterin <=> Dihydrobiopterin. Dihydrobiopterin + NADH + H+ <=> Tetrahydrobiopterin + NAD+ (R01793, EC 1.5.1.34). Catalysed by dihydropteridine reductase: Qdpr (103728876).
* 7,8-Dihydrobiopterin <=> Sepiapterin. 7,8-Dihydrobiopterin + NADP+ <=> Sepiapterin + NADPH + H+ (R02975, EC 1.1.1.153, 1.1.1.184). Catalysed by sepiapterin reductase: Spr, 103752218; carbonyl reductase 1: Cbr1.
* Tetrahydrobiopterin <=> Dihydrobiopterin. Dihydrobiopterin + NADPH + H+ <=> Tetrahydrobiopterin + NADP+ (R01794, EC 1.5.1.34). Catalysed by dihydropteridine reductase: Qdpr.
* Tetrahydrobiopterin <=> 4a-Hydroxytetrahydrobiopterin. L-Phenylalanine + Tetrahydrobiopterin + Oxygen <=> L-Tyrosine + 4a-Hydroxytetrahydrobiopterin (R07211, EC 1.14.16.1). Catalysed by phenylalanine-4-hydroxylase: Pah.
* 4a-Hydroxytetrahydrobiopterin <=> Dihydrobiopterin. 4a-Hydroxytetrahydrobiopterin <=> Dihydrobiopterin + H2O (R04734, EC 4.2.1.96). Catalysed by 4a-hydroxytetrahydrobiopterin dehydratase: Pcbd1 (103736974), Pcbd2 (103745719).
* Tetrahydrobiopterin <=> 4a-Hydroxytetrahydrobiopterin. L-Tyrosine + Tetrahydrobiopterin + Oxygen <=> 3,4-Dihydroxy-L-phenylalanine + 4a-Hydroxytetrahydrobiopterin (R07212, EC 1.14.16.2). Catalysed by tyrosine 3-monooxygenase: Th.
* Tetrahydrobiopterin <=> 4a-Hydroxytetrahydrobiopterin. L-Tryptophan + Tetrahydrobiopterin + Oxygen <=> 5-Hydroxy-L-tryptophan + 4a-Hydroxytetrahydrobiopterin (R07213, EC 1.14.16.4). Catalysed by tryptophan 5-monooxygenase: Tph1, Tph2.
* Tetrahydrobiopterin <=> 6-(1'-Hydroxy-2'-oxopropyl)-tetrahydropterin. Tetrahydrobiopterin + NADP+ <=> 6-(1'-Hydroxy-2'-oxopropyl)-tetrahydropterin + NADPH + H+ (R11764, EC 1.1.1.21). Catalysed by aldehyde reductase: Akr1b10, Akr1b1.
* 6-(1'-Hydroxy-2'-oxopropyl)-tetrahydropterin <=> 6-Pyruvoyltetrahydropterin. 6-(1'-Hydroxy-2'-oxopropyl)-tetrahydropterin + NADP+ <=> 6-Pyruvoyltetrahydropterin + NADPH + H+ (R11763, EC 1.1.1.153, 1.1.1.213). Catalysed by sepiapterin reductase: Spr, 103752218; aldo-keto reductase family 1 member C3: 103725884, 103725890, 103725892, 103746652.
* Tetrahydrobiopterin <=> 7,8-Dihydrobiopterin. Tetrahydrobiopterin + NADP+ <=> 7,8-Dihydrobiopterin + NADPH + H+ (R11765, EC 1.5.1.3). Catalysed by dihydrofolate reductase: Dhfr.
* Naringenin <=> Naringenin 7-O-beta-D-glucoside. Naringenin 7-O-beta-D-glucoside + H2O <=> Naringenin + beta-D-Glucose (R13081, EC 3.2.1.21). Catalysed by beta-glucosidase: 103737500.
* N-Acetylneuraminate <=> N-Acetyl-D-mannosamine. N-Acetylneuraminate <=> N-Acetyl-D-mannosamine + Pyruvate (R01811, EC 4.1.3.3). Catalysed by N-acetylneuraminate lyase: 103743787, Npl (103745142).
* Tyramine <=> 4-Hydroxyphenylacetaldehyde. Tyramine + H2O + Oxygen <=> 4-Hydroxyphenylacetaldehyde + Ammonia + Hydrogen peroxide (R02382, EC 1.4.3.21, 1.4.3.4). Catalysed by monoamine oxidase: Maob, Maoa; primary-amine oxidase: Aoc2, Aoc3.
* Very-long-chain acyl-CoA <=> Very-long-chain trans-2,3-dehydroacyl-CoA. Very-long-chain acyl-CoA + NADP+ <=> Very-long-chain trans-2,3-dehydroacyl-CoA + NADPH + H+ (R10828, EC 1.3.1.93). Catalysed by very-long-chain enoyl-CoA reductase: Tecr (103751841).
* 1,3-Diaminopropane <=> 3-Aminopropanal. 1,3-Diaminopropane + Oxygen + H2O <=> 3-Aminopropanal + Ammonia + Hydrogen peroxide (R03139, EC 1.4.3.21). Catalysed by primary-amine oxidase: Aoc2, Aoc3.
* (S)-4-Hydroxymandelonitrile <=> Dhurrin. Dhurrin + H2O <=> (S)-4-Hydroxymandelonitrile + beta-D-Glucose (R10035, EC 3.2.1.21). Catalysed by beta-glucosidase: 103737500.
* Sphinganine <=> Sphinganine 1-phosphate. ATP + Sphinganine <=> ADP + Sphinganine 1-phosphate (R02976, EC 2.7.1.91). Catalysed by sphingosine kinase: Sphk1, 103742305, Sphk2.
* Sphinganine 1-phosphate <=> Ethanolamine phosphate. Sphinganine 1-phosphate <=> Ethanolamine phosphate + Hexadecanal (R02464, EC 4.1.2.27). Catalysed by sphinganine-1-phosphate aldolase: Sgpl1.
* Ethanolamine phosphate <=> Acetaldehyde. Ethanolamine phosphate + H2O <=> Acetaldehyde + Ammonia + Orthophosphate (R00748, EC 4.2.3.2). Catalysed by ethanolamine-phosphate phospho-lyase: Etnppl (103742490).
* Sphinganine <=> Dihydroceramide. Dihydroceramide + H2O <=> Fatty acid + Sphinganine (R06518, EC 3.5.1.23). Catalysed by dihydroceramidase: Acer3 (103743009); acid ceramidase: Asah1; neutral ceramidase: Asah2.
* Sphinganine <=> Sphinganine 1-phosphate. Sphinganine 1-phosphate + H2O <=> Sphinganine + Orthophosphate (R06520, EC 3.1.3.4). Catalysed by phospholipid phosphatase: Plpp3, Plpp2, Plpp1; sphingosine-1-phosphate phosphatase 1: Sgpp1 (103747973); sphingosine-1-phosphate phosphotase 2: Sgpp2 (103727771).
* Phytosphingosine <=> Phytoceramide. Phytoceramide + H2O <=> Fatty acid + Phytosphingosine (R06528, EC 3.5.1.23). Catalysed by acid ceramidase: Asah1; neutral ceramidase: Asah2.
* N-Acylsphingosine <=> Ceramide 1-phosphate. ATP + N-Acylsphingosine <=> ADP + Ceramide 1-phosphate (R01495, EC 2.7.1.138). Catalysed by ceramide kinase: Cerk (103732300).
* N-Acylsphingosine <=> Sphingosine. Acyl-CoA + Sphingosine <=> CoA + N-Acylsphingosine (R01496, EC 2.3.1.291, 2.3.1.297, 2.3.1.298, 2.3.1.299). Catalysed by sphingoid base N-stearoyltransferase: Cers1; sphingoid base N-palmitoyltransferase: Cers6, Cers5; very-long-chain ceramide synthase: Cers4, Cers2; very-long-chain ceramide synthase / ultra-long-chain ceramide synthase: Cers3.
* Sphingosine <=> Psychosine. UDP-alpha-D-galactose + Sphingosine <=> UDP + Psychosine (R01928, EC 2.4.1.47). Catalysed by ceramide galactosyltransferase: Ugt8.
* Sphingosine <=> Sphingosine 1-phosphate. Sphingosine 1-phosphate + H2O <=> Sphingosine + Orthophosphate (R06521, EC 3.1.3.4). Catalysed by phospholipid phosphatase: Plpp3, Plpp2, Plpp1; sphingosine-1-phosphate phosphatase 1: Sgpp1; sphingosine-1-phosphate phosphotase 2: Sgpp2.
* Sphingosine <=> Psychosine. Psychosine + H2O <=> D-Galactose + Sphingosine (R13179, EC 3.2.1.46). Catalysed by galactosylceramidase: Galc (103744394).
* N-Acylsphingosine <=> Glucosylceramide. Glucosylceramide + H2O <=> D-Glucose + N-Acylsphingosine (R01498, EC 3.2.1.45). Catalysed by glucosylceramidase: Gba1 (103750935); non-lysosomal glucosylceramidase: Gba2 (103741537).
* N-Acylsphingosine <=> Sphingomyelin. Sphingomyelin + H2O <=> N-Acylsphingosine + Choline phosphate (R02541, EC 3.1.4.12). Catalysed by sphingomyelin phosphodiesterase: Smpd1 (103737560); sphingomyelin phosphodiesterase 2: Smpd2 (103749556); sphingomyelin phosphodiesterase 3: Smpd3 (103734906); sphingomyelin phosphodiesterase 4: Smpd4 (103741471); ectonucleotide pyrophosphatase/phosphodiesterase family member 7: Enpp7 (103747306).
* N-Acylsphingosine <=> Galactosylceramide. Galactosylceramide + H2O <=> D-Galactose + N-Acylsphingosine (R03617, EC 3.2.1.46). Catalysed by galactosylceramidase: Galc.
* Galactosylceramide <=> GM4. Galactosylceramide + N-Acetylneuraminate <=> GM4 + H2O (R04018, EC 3.2.1.18). Catalysed by sialidase-1: Neu1 (103724424); sialidase-2/3/4: Neu4 (103730855), Neu2 (103738234), Neu3 (103743031).
* Galactosylceramide <=> Sulfatide. Sulfatide + H2O <=> Galactosylceramide + Sulfate (R04856, EC 3.1.6.8). Catalysed by arylsulfatase A: Arsa (103735495).
* N-Acylsphingosine <=> Ceramide 1-phosphate. Ceramide 1-phosphate + H2O <=> N-Acylsphingosine + Orthophosphate (R06522, EC 3.1.3.4). Catalysed by phospholipid phosphatase: Plpp3, Plpp2, Plpp1; sphingosine-1-phosphate phosphatase 1: Sgpp1; sphingosine-1-phosphate phosphotase 2: Sgpp2.
* N-Acylsphingosine <=> Sphingomyelin. N-Acylsphingosine + Phosphatidylcholine <=> Sphingomyelin + 1,2-Diacyl-sn-glycerol (R08969, EC 2.7.8.27). Catalysed by sphingomyelin synthase / ceramide phosphoethanolamine synthase / phosphatidylethanolamine phospholipase C: Sgms1 (103738051), Sgms2 (103742560).
* S-(Hydroxymethyl)glutathione <=> S-Formylglutathione. S-(Hydroxymethyl)glutathione + NAD+ <=> S-Formylglutathione + NADH + H+ (R06983, EC 1.1.1.284). Catalysed by S-(hydroxymethyl)glutathione dehydrogenase / alcohol dehydrogenase: Adh5.
* S-Formylglutathione <=> Formate. S-Formylglutathione + H2O <=> Formate + Glutathione (R00527, EC 3.1.2.12). Catalysed by S-formylglutathione hydrolase: Esd (103726748).
* (GlcNAc)2 (Man)5 (Asn)1 <=> (GlcNAc)3 (Man)5 (Asn)1. UDP-N-acetyl-D-glucosamine + G00012 <=> UDP + G00013 (R05983, EC 2.4.1.101). Catalysed by alpha-1,3-mannosyl-glycoprotein beta-1,2-N-acetylglucosaminyltransferase: Mgat1 (103744235).
* (GalNAc)2 (GlcA)1 (S)2 <=> DWA-2. G12336 + H2O <=> DWA-2 + N-Acetylgalactosamine 4-sulfate (R07825, EC 3.2.1.35). Catalysed by hyaluronoglucosaminidase: 103727085, 103727093, 103727094, 103727095, Hyal2, Hyal3, Hyal1.
* Molybdoenzyme molybdenum cofactor <=> Thio-molybdenum cofactor. Molybdoenzyme molybdenum cofactor + L-Cysteine + Reduced acceptor + H+ <=> Thio-molybdenum cofactor + L-Alanine + H2O + Acceptor (R11583, EC 2.8.1.9). Catalysed by molybdenum cofactor sulfurtransferase: Mocos (103733624).
* Dopamine <=> 3,4-Dihydroxyphenylacetaldehyde. Dopamine + H2O + Oxygen <=> 3,4-Dihydroxyphenylacetaldehyde + Ammonia + Hydrogen peroxide (R04300, EC 1.4.3.21, 1.4.3.4). Catalysed by monoamine oxidase: Maob, Maoa; primary-amine oxidase: Aoc2, Aoc3.
* Dopamine <=> 3-Methoxytyramine. S-Adenosyl-L-methionine + Dopamine <=> S-Adenosyl-L-homocysteine + 3-Methoxytyramine (R04301, EC 2.1.1.6). Catalysed by catechol O-methyltransferase: Comt (103742059), 103750806.
* 3-Methoxytyramine <=> 3-Methoxy-4-hydroxyphenylacetaldehyde. 3-Methoxytyramine + H2O + Oxygen <=> 3-Methoxy-4-hydroxyphenylacetaldehyde + Hydrogen peroxide + Ammonia (R04890, EC 1.4.3.4). Catalysed by monoamine oxidase: Maob, Maoa.
* 3-Methoxy-4-hydroxyphenylacetaldehyde <=> Homovanillate. 3-Methoxy-4-hydroxyphenylacetaldehyde + NAD+ + H2O <=> Homovanillate + NADH + H+ (R04888, EC 1.2.1.5). Catalysed by aldehyde dehydrogenase (NAD(P)+): Aldh3a1, Aldh3b1, 103749592.
* Homovanillate <=> 3,4-Dihydroxyphenylacetate. S-Adenosyl-L-methionine + 3,4-Dihydroxyphenylacetate <=> S-Adenosyl-L-homocysteine + Homovanillate (R03304, EC 2.1.1.6). Catalysed by catechol O-methyltransferase: Comt, 103750806.
* 3-Methoxy-4-hydroxyphenylacetaldehyde <=> Homovanillate. 3-Methoxy-4-hydroxyphenylacetaldehyde + NADP+ + H2O <=> Homovanillate + NADPH + H+ (R04889, EC 1.2.1.5). Catalysed by aldehyde dehydrogenase (NAD(P)+): Aldh3a1, Aldh3b1, 103749592.
* gamma-L-Glutamyl-L-cysteine <=> 5-Oxoproline + L-Cysteine (R02743, EC 4.3.2.9). Catalysed by gamma-glutamylcyclotransferase: Ggct (103740842).
* 5-Oxoproline <=> L-Glutamate. ATP + 5-Oxoproline + 2 H2O <=> ADP + Orthophosphate + L-Glutamate (R00251, EC 3.5.2.9). Catalysed by 5-oxoprolinase (ATP-hydrolysing): Oplah (103735268).
* Propanoate <=> Propanoyl-CoA. ATP + Propanoate + CoA <=> AMP + Diphosphate + Propanoyl-CoA (R00925, EC 6.2.1.1, 6.2.1.17). Catalysed by acetyl-CoA synthetase: 103724872, Acss2, Acss1; propionyl-CoA synthetase: Acss3 (103749323).
* D-Tagatose 6-phosphate <=> D-Tagatose 1,6-bisphosphate. D-Tagatose 6-phosphate + ATP <=> D-Tagatose 1,6-bisphosphate + ADP (R03236, EC 2.7.1.11). Catalysed by 6-phosphofructokinase 1: Pfkl, Pfkp, Pfkm, 108489982.
* D-Tagatose 6-phosphate <=> D-Tagatose 1,6-bisphosphate. CTP + D-Tagatose 6-phosphate <=> CDP + D-Tagatose 1,6-bisphosphate (R03237, EC 2.7.1.11). Catalysed by 6-phosphofructokinase 1: Pfkl, Pfkp, Pfkm, 108489982.
* D-Tagatose 6-phosphate <=> D-Tagatose 1,6-bisphosphate. UTP + D-Tagatose 6-phosphate <=> UDP + D-Tagatose 1,6-bisphosphate (R03238, EC 2.7.1.11). Catalysed by 6-phosphofructokinase 1: Pfkl, Pfkp, Pfkm, 108489982.
* D-Tagatose 6-phosphate <=> D-Tagatose 1,6-bisphosphate. ITP + D-Tagatose 6-phosphate <=> IDP + D-Tagatose 1,6-bisphosphate (R03239, EC 2.7.1.11). Catalysed by 6-phosphofructokinase 1: Pfkl, Pfkp, Pfkm, 108489982.
* D-myo-Inositol 1,4,5-trisphosphate <=> 1D-myo-Inositol 1,4-bisphosphate. D-myo-Inositol 1,4,5-trisphosphate + H2O <=> 1D-myo-Inositol 1,4-bisphosphate + Orthophosphate (R03394, EC 3.1.3.56). Catalysed by inositol polyphosphate 5-phosphatase INPP5A: Inpp5a; inositol polyphosphate 5-phosphatase INPP5J/K: Inpp5k, Inpp5j.
